2702.522 (emmamglass/bacterialvaginosis_interactions), a genome-scale metabolic model of Gardnerella vaginalis: subsystems with one or two reactions
The model file names no subsystems; reactions are grouped by the subsystem or pathway that their identifiers have in BiGG, VMH, KEGG or MetaCyc, so a group may be only a fragment of its pathway.
Gene identifiers with a prefix, such as sff:FOB90_08355, appear to be sequence matches in KEGG and can belong to other species.

Tryptophan metabolism
- Acetyl-CoA + Serotonin -> N-Acetylserotonin + CoA + H+ in the cytosol. Acetyl-CoA:aralkylamine N-acetyltransferase (EC 2.3.1.87), encoded by sff:FOB90_08355.
- Indole-3-acetamide + H2O -> Indoleacetate + NH3 in the cytosol. Indole Acetamide Hydrolase (EC 3.5.1.4), encoded by vei:Veis_0353 or lagg:B0E33_10030.

lactose degradation II
- 3-Ketolactose + H2O <-> 3-Keto-beta-D-galactose + beta-D-Glucose in the cytosol. 3-Ketolactose Hydrolase (EC 3.2.1.23), encoded by tit:Thit_0052 or gvh:HMPREF9231_1385 or bbp:BBPR_0482 or alus:STSP2_02529 or nao:Y958_30200 or lrs:PX52LOC_03356.

Cyanoamino acid metabolism
- H2O + (R)-Prunasin <-> Mandelonitrile + ALPHA-D-GLUCOSE in the cytosol. (R)-Prunasin beta-D-glucohydrolase (EC 3.2.1.118), encoded by now:GBF35_11770 or noa:BKM31_32915.
- (R)-Prunasin + ALPHA-D-GLUCOSE <-> (R)-Amygdalin + H2O in the cytosol. amygdalin beta-glucosidase (EC 3.2.1.117), encoded by now:GBF35_11770 or noa:BKM31_32915.

Phenylpropanoid biosynthesis
- beta-D-Glucosyl-2-coumarinate + H2O <-> 2-Coumarinate + beta-D-Glucose in the cytosol. Beta-D-Glucosyl-2-Coumarinate Glucohydrolase (EC 3.2.1.21), encoded by now:GBF35_11770 or noa:BKM31_32915.

D-Alanine metabolism
- L-Alanine <-> D-Alanine in the cytosol. ALAR (EC 5.1.1.1), encoded by rrs:RoseRS_2559 or gvg:HMPREF0421_20911 or coa:DR71_1499.
- ATP + 2 D-Alanine -> ADP + Phosphate + H+ + Ala-Ala in the cytosol. ALAALAr (EC 6.3.2.4), encoded by gvh:HMPREF9231_1243.

Aminoacyl-tRNA biosynthesis
- Glu-tRNA(Gln) + H2O + ATP + L-Glutamine <-> Gln-tRNA(Gln) + ADP + Phosphate + L-Glutamate + H+ in the cytosol. Glu-Trna(Gln):L-Glutamine Amido-Ligase(Adp-Forming) (EC 6.3.5.7), encoded by gvg:HMPREF0421_20065 or nac:AQV86_03005 or gvh:HMPREF9231_1345 or gvg:HMPREF0421_20064.
- Asn-tRNA(Asn) + ADP + Phosphate + L-Glutamate + 2 H+ <-> Asp-tRNA(Asn) + H2O + ATP + L-Glutamine in the cytosol. Asp-tRNA(Asn):L-glutamine amido-ligase (ADP-forming) (EC 6.3.5.6), encoded by gvg:HMPREF0421_20065 or nac:AQV86_03005 or gvh:HMPREF9231_1345 or gvg:HMPREF0421_20064.

Biosynthesis of ansamycins
- Aminofructose 6-phosphate + ribose-5-phosphate <-> Iminoerythrose 4-phosphate + Sedoheptulose7-phosphate in the cytosol. 1-deoxy-1-imino-D-erythrose 4-phosphate synthase (EC 2.2.1.1), encoded by gva:HMPREF0424_0902 or apv:Apar_0129.

Glycosphingolipid biosynthesis - ganglio series
- GM2 + H2O <-> N-Acetyl-beta-D-galactosamine + GM3 in the cytosol. N-Acetyl-D-galactosaminyl-(N-acetylneuraminyl)-D-galactosyl-D- glucosylceramide N-acetylhexosaminohydrolase (EC 3.2.1.52), encoded by acel:acsn021_26320 or air:NCTC12972_01135 or vig:BKP57_05100 or gdj:Gdia_1396.

Ascorbate and aldarate metabolism
- L-Ascorbate + Protein N-pros-phosphohistidine <-> L-Ascorbate 6-phosphate + Protein histidine in the cytosol. rxn07486 (EC 2.7.1.69), encoded by gvh:HMPREF9231_0676.

Butirosin and neomycin biosynthesis
- NADPH + FMN + H+ <-> FMNH2 + NADP in the cytosol. FMN reductase (EC 1.5.1.-, 1.5.1.29, 1.5.1.38), encoded by gvg:HMPREF0421_20229.

ribose phosphorylation
- Ribose <-> beta-D-Ribofuranose in the cytosol. D-Ribose Pyranase (EC 5.-.-.-, 5.4.99.-, 5.4.99.62), encoded by gvg:HMPREF0421_20201.

phenazine-1-carboxylate biosynthesis
- L-Glutamine + Chorismate <-> 2-amino-2-deoxyisochorismic acid + L-Glutamate in the cytosol. (2S)-2-Amino-4-Deoxychorismate:L-Glutamate Aminotransferase (EC 2.6.1.86), encoded by mste:MSTE_00260.

Chloroalkane and chloroalkene degradation
- cis-3-Chloro-2-propene-1-ol + NAD <-> cis-3-Chloroallyl aldehyde + NADH + H+ in the cytosol. cis-3-Chloro-2-propene-1-ol:NAD+ oxidoreductase (EC 1.1.1.1), encoded by gvh:HMPREF9231_0240 or gvg:HMPREF0421_20841.
- Ethyne + H2O + ATP + H+ + Reducedferredoxin <-> Ethylene + ADP + Phosphate + Oxidizedferredoxin in the cytosol. Reduced Ferredoxin:Acetylene Oxidoreductase (Atp-Hydrolysing) (EC 1.18.6.1), encoded by cyp:PCC8801_1785.

Naphthalene degradation
- (2-Naphthyl)methanol + NAD <-> 2-Naphthaldehyde + NADH + H+ in the cytosol. Alcohol:Nad+ Oxidoreductase (EC 1.1.1.1), encoded by gvh:HMPREF9231_0240 or gvg:HMPREF0421_20841.
- 1-Naphthalenemethanol + NAD <-> 1-Naphthaldehyde + NADH + H+ in the cytosol. 1-Hydroxymethylnaphthalene:Nad+ Oxidoreductase (EC 1.1.1.1), encoded by gvh:HMPREF9231_0240 or gvg:HMPREF0421_20841.

Fatty Acid Degradation
- 1-Alcohol + NAD <-> RCHO + NADH + H+ in the cytosol. primary_alcohol:NAD+ oxidoreductase (EC 1.1.1.1, 1.1.1.71), encoded by gvh:HMPREF9231_0240 or gvg:HMPREF0421_20841.
- 2 Acetyl-CoA <-> Acetoacetyl-CoA + CoA in the cytosol. Acetyl-Coa C-Acyltransferase, Putative / 3-Ketoacyl-Coa Thiolase, Putative (EC 2.3.1.9), encoded by gvg:HMPREF0421_21107.

Butanoate metabolism
- Butanal + NAD + CoA <-> Butyryl-CoA + NADH + H+ in the cytosol. butanal dehydrogenase (EC 1.2.1.10, 1.2.1.57, 1.2.1.87), encoded by gvh:HMPREF9231_0240.
- 4-Oxobutanoate + NADH + H+ <-> 4-Hydroxybutanoate + NAD in the cytosol. 4-Hydroxybutanoate:NAD+ oxidoreductase (EC 1.1.1.61, 1.2.1.16), encoded by gvg:HMPREF0421_21009.

Fatty acid elongation
- Acetyl-CoA + Butyryl-CoA <-> 3-Oxohexanoyl-CoA + CoA in the cytosol. Acetyl-Coa C-Acyltransferase, Putative / 3-Ketoacyl-Coa Thiolase, Putative (EC 2.3.1.16, 2.3.1.9), encoded by gvg:HMPREF0421_21107.
- H2O + Palmitoyl-CoA -> CoA + H+ + Palmitate in the cytosol. Palmitoyl-Coa Deacylase (EC 3.1.2.2, 3.1.2.22), encoded by sper:EW093_07135.

cyanate degradation
- H+ + H2CO3 <-> H2O + CO2 in the cytosol. Carbonic acid hydro-lyase (EC 4.2.1.1), encoded by gvg:HMPREF0421_20156.

Limonene and pinene degradation
- (4S,7R)-4-Isopropenyl-7-methyl-2-oxo-oxepanone + H2O -> (3S)-6-Hydroxy-3-isopropenyl-heptanoate + H+ in the cytosol. 4-isopropenyl-7-methyloxepan-2-one lactonohydrolase (EC 3.1.1.83), encoded by lmoi:VV02_08280.

Caprolactam degradation
- 2-Oxepanone + H2O -> 6-Hydroxyhexanoate + H+ in the cytosol. epsilon-Caprolactone lactonohydrolase (EC 3.1.1.-, 3.1.1.17), encoded by lmoi:VV02_08280.

S-methyl-5'-thioadenosine degradation III
- H2O + H+ + 5-Methylthioadenosine <-> 5'-Deoxy-5'-methylthioinosine + NH3 in the cytosol. S-Methyl-5'-Thioadenosine Amidohydrolase (EC 3.5.4.31), encoded by ddl:Desdi_2652.

Steroid hormone biosynthesis
- Estrone 3-sulfate + H2O -> Estrone + Sulfate + H+ in the cytosol. Estrone 3-sulfate sulfohydrolase (EC 3.1.6.1, 3.1.6.2), encoded by vir:X953_15095.

Histidine metabolism
- imidazole acetol-phosphate + L-Glutamate <-> L-histidinol-phosphate + 2-Oxoglutarate in the cytosol. 5-Amino-2-oxopentanoate:2-oxoglutarate aminotransferase (EC 2.6.1.9), encoded by gvh:HMPREF9231_0222.

enterobacterial common antigen biosynthesis
- UDP-N-acetylglucosamine + Undecaprenylphosphate <-> Undecaprenyl diphospho N-acetyl-glucosamine + UMP in the cytosol. Udp-N-Acetyl-D-Glucosamine:Undecaprenyl-Phosphate N-Acetyl-D-Glucosamine Phosphotransferase (EC 2.7.8.33), encoded by gvg:HMPREF0421_20944.

Inositol phosphate metabolism
- Inositol 1-phosphate + H2O -> L-Inositol + Phosphate in the cytosol. 1D-myo-Inositol 1-phosphate phosphohydrolase (EC 3.1.3.25), encoded by gvg:HMPREF0421_20796.
- Inositol 4-phosphate + H2O -> Phosphate + L-Inositol in the cytosol. 1D-myo-Inositol 4-phosphate phosphohydrolase (EC 3.1.3.25), encoded by gvg:HMPREF0421_20796.

molybdenum cofactor biosynthesis
- Molybdopterin + ATP <-> 5'-O-{[({[(5aR,8R,9aR)-2-amino-4-oxo-6-sulfanyl-7-sulfido-3,5,5a,8,9a,10-hexahydro-4H-pyrano[3,2-g]pteridin-8-yl]methoxy}phosphinato)oxy]phosphinato}adenosine + PPi in the cytosol. ATP:molybdopterin adenylyltransferase (EC 2.7.7.75), encoded by bbay:A4V04_07180.
- Molybdate + H+ + 5'-O-{[({[(5aR,8R,9aR)-2-amino-4-oxo-6-sulfanyl-7-sulfido-3,5,5a,8,9a,10-hexahydro-4H-pyrano[3,2-g]pteridin-8-yl]methoxy}phosphinato)oxy]phosphinato}adenosine <-> Mo-molybdopterin + H2O + AMP in the cytosol. Adenylyl-Molybdopterin:Molybdate Molybdate Transferase (Amp-Forming) (EC 2.10.1.1), encoded by iva:Isova_2221 or lxl:KDY119_02433 or aai:AARI_04680.

Styrene degradation
- Acrylamide + H2O -> Acrylate + NH3 in the cytosol. Acrylamidase (EC 3.5.1.4), encoded by vei:Veis_0353 or lagg:B0E33_10030.

Sulfur metabolism
- Alkanesulfonate + O2 + FMNH2 <-> Sulfite + H2O + FMN + RCHO in the cytosol. alkanesulfonate, reduced-FMN:oxygen oxidoreductase (EC 1.14.14.5), encoded by pam:PANA_1376.

Synthesis and degradation of ketone bodies
- H2O + Acetyl-CoA + Acetoacetyl-CoA -> HMG-CoA + CoA + H+ in the cytosol. Hydroxymethylglutaryl Coa Synthase, Mitochondrial (EC 2.3.3.10, 4.1.3.5), encoded by gvg:HMPREF0421_21109.

Glutathione metabolism
- R-S-Cysteinylglycine + H2O <-> R-S-Alanine + Glycine in the cytosol. Cytosol Aminopeptidase (EC 3.4.11.1, 3.4.11.2, 3.4.11.23), encoded by gvg:HMPREF0421_21190.
- Cys-Gly + H2O <-> Glycine + L-Cysteine in the cytosol. L-cysteinylglycine dipeptidase (EC 3.4.11.1, 3.4.11.2, 3.4.11.23), encoded by gvg:HMPREF0421_21190.

Biotin metabolism
- BIOT + ATP -> Biotinyl-5-AMP + PPi in the cytosol. Biotin:CoA ligase (AMP-forming) (EC 6.2.1.11, 6.3.4.10, 6.3.4.11), encoded by gvh:HMPREF9231_1192.
- Apo-[carboxylase] + Biotinyl-5-AMP <-> AMP + 2 H+ + Holo-[carboxylase] in the cytosol. Biotinyl-5'-AMP:apo-[carboxylase] ligase (AMP-forming) (EC 6.3.4.10, 6.3.4.11, 6.3.4.15), encoded by gvh:HMPREF9231_1192.

Chlorocyclohexane and chlorobenzene degradation
- Chloroacetic acid + H2O <-> H+ + Cl- + Glycolate in the cytosol. Chloroacetic acid halidohydrolase (EC 3.8.1.2, 3.8.1.3), encoded by gvg:HMPREF0421_20683.

superpathway of seleno-compound metabolism
- O-Acetyl-L-serine + Selenide <-> Selenocysteine + Acetate in the cytosol. O3-Acetyl-L-serine acetate-lyase (adding hydrogen sulfide) (EC 2.5.1.47), encoded by pfla:Pflav_073950 or gvg:HMPREF0421_21031.

base-degraded thiamine salvage
- NH3 + Toxopyrimidine -> (4-amino-2-methylpyrimidin-5-yl)methanaminium + H2O + H+ in the cytosol. 4-amino-5-aminomethyl-2-methylpyrimidine aminohydrolase (EC 3.5.99.2), encoded by gvh:HMPREF9231_0569.

Retinol metabolism
- Retinol + NAD <-> Retinal + NADH + H+ in the cytosol. Retinol Dehydrogenase (EC 1.1.1.1, 1.1.1.105), encoded by gvg:HMPREF0421_20841.

L-methionine biosynthesis IV (archaea)
- 2 Reduced-ferredoxins + 3 H+ + H2S + L-Aspartate4-semialdehyde <-> 2 Oxidized-ferredoxins + H2O + Homocysteine in the cytosol. rxn41427_c (EC 2.8.1.m), no gene assigned.

Carotenoid biosynthesis
- 3 FADH2 + 4,4'-Diaponeurosporene -> Dehydrosqualene + 3 FAD in the cytosol. 4,4'-Diapophytoene:Fad Oxidoreductase (EC 1.3.8.o), no gene assigned.
- Dehydrosqualene -> 4,4'-Diaponeurosporene + 6 H+ in the cytosol. 4,4'-Diapophytoene:Fad Oxidoreductase (EC 1.3.8.2), no gene assigned.

assimilatory sulfate reduction II
- 3 H2O + H2S + 6 Oxidized-ferredoxins <-> 6 H+ + Sulfite + 6 Reduced-ferredoxins in the cytosol. SULFITE-REDUCTASE-FERREDOXIN-RXN (EC 1.8.7.1), no gene assigned.

archaetidylserine and archaetidylethanolamine biosynthesis
- 8 NAD(P)+ + (2S)-2,3-bis{[(3R,7R,11R)-3,7,11,15-tetramethylhexadecyl]oxy}propyl phosphate <-> 2,3-Bis-O-(geranylgeranyl)glycerol 1-phosphate + 8 NADH-P-OR-NOP + 8 H+ in the cytosol. rxn46348_c (EC 1.3.1.101), no gene assigned.
- 16 Oxidized-ferredoxins + (2S)-2,3-bis{[(3R,7R,11R)-3,7,11,15-tetramethylhexadecyl]oxy}propyl phosphate <-> 16 H+ + 2,3-Bis-O-(geranylgeranyl)glycerol 1-phosphate + 16 Reduced-ferredoxins in the cytosol. rxn45744_c, no gene assigned.

indole-3-acetate degradation
- O2 + 3 H+ + Anthranilate + NADH-P-OR-NOP <-> Catechol + CO2 + NH3 + NAD(P)+ in the cytosol. Anthranilate Hydroxylase (EC 1.14.12.1), no gene assigned.

L-proline biosynthesis II (from arginine)
- H2O + 2 H+ + Citrulline <-> CO2 + NH3 + Ornithine in the cytosol. L-Citrulline N5-carbamoyldihydrolase (EC 3.5.1.20), no gene assigned.

fructoselysine and psicoselysine degradation
- ATP + fructoselysine <-> Fructoselysine 6-phosphate + ADP + H+ in the cytosol. rxn11510 (EC 2.7.1.-, 2.7.1.218), no gene assigned.

hypotaurine degradation
- Pyruvate + Hypotaurine <-> 2-sulfinoacetaldehyde + L-Alanine in the cytosol. rxn42436_c (EC 2.6.1.77), no gene assigned.
- H2O + 2-sulfinoacetaldehyde <-> Acetaldehyde + Sulfite in the cytosol. rxn44232_c, no gene assigned.

pyoverdine I biosynthesis
- 2 N5-formyl-N5-hydroxy-L-ornithine + L-Glutamate + L-Lysine + L-Arginine + 2 L-Serine + L-Tyrosine + 2 L-Threonine + L-2,4-Diaminobutyrate <-> ferribactin + 12 H2O in the cytosol. RXN-11126, no gene assigned.
- 11 ATP + L-Glutamate + L-Lysine + L-Arginine + 2 L-Serine + L-Tyrosine + 2 L-Threonine + L-2,4-Diaminobutyrate + 2 N5-formyl-N5-hydroxy-L-ornithine <-> H2O + 11 PPi + 11 AMP + 22 H+ + ferribactin in the cytosol. rxn42091_c, no gene assigned.

superpathway of ergosterol biosynthesis I
- 2 Farnesyldiphosphate + NADH-P-OR-NOP <-> Supraene + 2 PPi + H+ + NAD(P)+ in the cytosol. squalene synthase (EC 2.5.1.21), no gene assigned.

poly(ribitol phosphate) wall teichoic acid biosynthesis I (B. subtilis)
- Undecaprenyl diphospho N-acetyl-glucosamine + UDP-N-acetyl-D-mannosamine <-> N-Acetyl-beta-D-mannosaminyl-1,4-N-acetyl-D- glucosaminyldiphosphoundecaprenol + UDP in the cytosol. Udp-N-Acetyl-D-Mannosamine:N-Acetyl-Beta-D-Glucosaminyldiphosphoundecaprenol Beta-1,4-N-Acetylmannosaminyltransferase (EC 2.4.1.187), no gene assigned.

cellulose degradation I (cellulosome)
- 3 H2O + Cellotetraose <-> 4 D-Glucose in the cytosol. rxn46555_c, no gene assigned.

nitrite-dependent anaerobic methane oxidation
- 2 NO <-> O2 + N2 in the cytosol. R09996, no gene assigned.

iron reduction and absorption
- 2 Fe2+ [extracellular] <-> 2 Fe2+ [cytosol]. RXN-9458.ce, no gene assigned.

nitrogen fixation II (flavodoxin)
- H2O + ATP + 7 H+ + N2 + 6 Reduced-flavodoxins <-> ADP + Phosphate + 2 NH3 + 6 Oxidized-flavodoxins in the cytosol. Reduced Flavodoxin:Dinitrogen Oxidoreductase (Atp-Hydrolysing) (EC 1.19.6.1), no gene assigned.

hydrogen production I
- NAD + 2 H2 + 2 Oxidized-ferredoxins <-> NADH + 3 H+ + 2 Reduced-ferredoxins in the cytosol. bifurcating [FeFe] hydrogenase (EC 1.12.1.4), no gene assigned.

1,3-propanediol biosynthesis (engineered)
- D-Glucose [extracellular] + H+ [extracellular] <-> D-Glucose [cytosol] + H+ [cytosol]. D-glucose transport in via proton symport, no gene assigned.